Cardiolipin Biosynthesis CL(14:0/14:0/i-14:0/15:0) (SMP0273589)

Organism: Mus musculus
Category: Metabolite Pathway / Metabolic

Reactions among these elements
1. Dihydroxyacetone phosphate + NADH => Glycerol 3-phosphate + NAD; catalyst: Glycerol-3-phosphate dehydrogenase [NAD(+)], cytoplasmic (Gpd1)
2. CDP-DG(14:0/14:0) + Glycerol 3-phosphate => PGP(14:0/14:0) + Cytidine monophosphate; catalyst: CDP-diacylglycerol--glycerol-3-phosphate 3-phosphatidyltransferase, mitochondrial
3. Tetradecanoyl-CoA  + Glycerol 3-phosphate => Coenzyme A + LysoPA(14:0/0:0); catalyst: Glycerol-3-phosphate acyltransferase (Gpam), glycerol-3-phosphate acyltransferase
4. LysoPA(14:0/0:0) + Tetradecanoyl-CoA  => Coenzyme A + PA(14:0/14:0); catalyst: 1-Acyl-sn-glycerol-3-phosphate acyltransferase epsilon

Proteins
Glycerol-3-phosphate dehydrogenase [NAD(+)], cytoplasmic (Gpd1, P13707); Glycerol-3-phosphate dehydrogenase [NAD(+)], cytoplasmic (Gpd1, Q5DTS5); 1-Acyl-sn-glycerol-3-phosphate acyltransferase epsilon (Agpat5, Q9D1E8); 1-acyl-sn-glycerol-3-phosphate acyltransferase epsilon (Agpat5, Q8CGN6); Phosphatidate cytidylyltransferase 2 (Cds2, Q99L43); Phosphatidate cytidylyltransferase 2 (Cds2, Q6NSU1); CDP-diacylglycerol--glycerol-3-phosphate 3-phosphatidyltransferase, mitochondrial (Pgs1, Q8BHF7); CDP-diacylglycerol--glycerol-3-phosphate 3-phosphatidyltransferase, mitochondrial (Pgs1, Q8R4R7); Phosphatidylglycerophosphatase and protein-tyrosine phosphatase 1 (Ptpmt1, Q66GT5); Phosphatidylglycerophosphatase and protein-tyrosine phosphatase 1 (Ptpmt1, Q9D622); Glycerol-3-phosphate acyltransferase; Cardiolipin synthase

Genes in the diagram
Gpam, Crls1

Metabolites
CDP-DG(14:0/14:0); Coenzyme A; Cytidine monophosphate; Cytidine triphosphate; Dihydroxyacetone phosphate; Glycerol 3-phosphate; Hydrogen Ion; LysoPA(14:0/0:0); NAD; NADH; PA(14:0/14:0); PG(16:0/16:0); PGP(14:0/14:0); Phosphate; Pyrophosphate; Tetradecanoyl-CoA ; Water

Description
Cardiolipin (CL) is an important component of the inner mitochondrial membrane where it constitutes about 20% of the total lipid composition. It is essential for the optimal function of numerous enzymes that are involved in mitochondrial energy metabolism (Wikipedia). Cardiolipin biosynthesis occurs mainly in the mitochondria, but there also exists an alternative synthesis route for CDP-diacylglycerol that takes place in the endoplasmic reticulum. This second route may supplement this pathway. All membrane-localized enzymes are coloured dark green in the image. First, dihydroxyacetone phosphate (or glycerone phosphate) from glycolysis is used by the cytosolic enzyme glycerol-3-phosphate dehydrogenase [NAD(+)] to synthesize sn-glycerol 3-phosphate. Second, the mitochondrial outer membrane enzyme glycerol-3-phosphate acyltransferase esterifies an acyl-group to the sn-1 position of sn-glycerol 3-phosphate to form 1-acyl-sn-glycerol 3-phosphate (lysophosphatidic acid or LPA). Third, the enzyme 1-acyl-sn-glycerol-3-phosphate acyltransferase converts LPA into phosphatidic acid (PA or 1,2-diacyl-sn-glycerol 3-phosphate) by esterifying an acyl-group to the sn-2 position of the glycerol backbone. PA is then transferred to the inner mitochondrial membrane to continue cardiolipin synthesis. Fourth, magnesium-dependent phosphatidate cytidylyltransferase catalyzes the conversion of PA into CDP-diacylglycerol. Fifth, CDP-diacylglycerol--glycerol-3-phosphate 3-phosphatidyltransferase synthesizes phosphatidylglycerophosphate (PGP). Sixth, phosphatidylglycerophosphatase and protein-tyrosine phosphatase dephosphorylates PGP to form phosphatidylglycerol (PG). Last, cardiolipin synthase catalyzes the synthesis of cardiolipin by transferring a phosphatidyl group from a second CDP-diacylglycerol to PG. It requires a divalent metal cation cofactor.

References
PMID 3027100, PMID 3755721, PMID 3015943, PMID 1721057, PMID 16682971, PMID 16141072